33036.3 (emmamglass/ProbioticsAndWomensHealth): Glycerolipid metabolism
Organism: Anaerococcus tetradius
5 reactions and 10 genes.
The model file names no subsystems; reactions are grouped by the subsystem or pathway that their identifiers have in BiGG, VMH, KEGG or MetaCyc, so a group may be only a fragment of its pathway.
The model names genes by KEGG entries, such as blau:DQQ01_03955. These are probably homologs, not this organism's own genes.

reaction | equation | compartment | EC | gene rule | PMID
ATP:1,2-diacylglycerol 3-phosphotransferase | 1,2-Diacyl-sn-glycerol + ATP ⇌ 1,2-diacyl-sn-glycerol 3-phosphate + ADP + H+ | cytosol | 2.7.1.107 | blau:DQQ01_03955 or bcn:Bcen_1660 or ped:ING2D1G_1292 or apr:Apre_0330 | -
Monoacylglycerol Acylhydrolase | Glyceride + H2O ⇌ Carboxylic acid + Glycerol + H+ | cytosol | 3.1.1.23, 3.1.1.79 | dmt:DESME_01210 | -
ATP:glycerol 3-phosphotransferase | ATP + Glycerol ⇌ ADP + H+ + Glycerol-3-phosphate | cytosol | 2.7.1.30 | apr:Apre_1491 | -
D-Glyceraldehyde:Nad+ Oxidoreductase | H2O + NAD + D-Glyceraldehyde → Glycerate + NADH + 2 H+ | cytosol | 1.2.1.3 | apr:Apre_1244 or apr:Apre_0503 | -
UDPglucose:1,2-diacylglycerol 3-D-glucosyltransferase | UDP-glucose + 1,2-Diacyl-sn-glycerol ⇌ Glcbeta1->3acyl2Gro + UDP | cytosol | 2.4.1.157, 2.4.1.336 | calt:Cal6303_1916 or mpz:Marpi_0366 | -